One subsystem of model_ppu5 (SystemsBioinformatics/pub-data), a genome-scale metabolic model of Pseudomonas putida KT2440: 18 reactions and 15 genes.

1. R05227 (Hydrogenobyrinatea,cdiamide+Cobaltion+ATP+H2O<=>Cob(II)yrinatea,cdiamide+Orthophosphate+ADP+H+)
   ATP + Hydrogenobyrinate a,c diamide + Cobalt ion + H2O ⇌ ADP + Cob(II)yrinate a,c diamide + H+ + Orthophosphate  (C 00001)
   Genes: PP_3507

2. R05815 (Cobyrinate+2L-Glutamine+2ATP+2H2O<=>Cob(II)yrinatea,cdiamide+2L-Glutamate+2ADP+2Orthophosphate)
   2 ATP + 2 L-Glutamine + Cobyrinate + 2 H2O ⇌ 2 L-Glutamate + 2 ADP + Cob(II)yrinate a,c diamide + 2 Orthophosphate  (C 00001)
   Genes: PP_2412

3. R07268 (ATP+Cobinamide<=>Triphosphate+Adenosylcobinamide)
   Cobinamide + ATP ⇌ Adenosyl cobinamide + Triphosphate  (C 00001)
   Genes: PP_1349

4. R01492 (ATP+Cob(I)alamin<=>Triphosphate+Cobamidecoenzyme)
   Cob(I)alamin + ATP ⇌ Cobamide coenzyme + Triphosphate  (C 00001)
   Genes: PP_1349

5. R05220 (Cob(I)yrinatea,cdiamide+ATP<=>Adenosylcobyrinatea,cdiamide+Triphosphate)
   ATP + Cob(I)yrinate a,c diamide ⇌ Adenosyl cobyrinate a,c diamide + Triphosphate  (C 00001)
   Genes: PP_1349

6. R05809 (Cobalt-precorrin3+S-Adenosyl-L-methionine<=>Cobalt-precorrin4+S-Adenosyl-L-homocysteine)
   Cobalt-precorrin 3 + S-Adenosyl-L-methionine ⇌ Cobalt-precorrin 4 + S-Adenosyl-L-homocysteine  (C 00001)
   Genes: PP_4826

7. R05180 (S-Adenosyl-L-methionine+Precorrin3B<=>S-Adenosyl-L-homocysteine+Precorrin4)
   Precorrin 3B + S-Adenosyl-L-methionine ⇌ Precorrin 4 + S-Adenosyl-L-homocysteine  (C 00001)
   Genes: PP_4826

8. R05181 (S-Adenosyl-L-methionine+Precorrin4<=>S-Adenosyl-L-homocysteine+Precorrin5)
   Precorrin 4 + S-Adenosyl-L-methionine ⇌ Precorrin 5 + S-Adenosyl-L-homocysteine  (C 00001)
   Genes: PP_3410

9. R03194 (2S-Adenosyl-L-methionine+UroporphyrinogenIII<=>2S-Adenosyl-L-homocysteine+Precorrin2)
   Uroporphyrinogen III + 2 S-Adenosyl-L-methionine ⇌ Precorrin 2 + 2 S-Adenosyl-L-homocysteine  (C 00001)
   Genes: PP_2090 or PP_0188

10. R05149 (2S-Adenosyl-L-methionine+Precorrin6Y<=>2S-Adenosyl-L-homocysteine+Precorrin8X+CO2)
   Precorrin 6Y + 2 S-Adenosyl-L-methionine ⇌ Precorrin 8X + CO2 + 2 S-Adenosyl-L-homocysteine  (C 00001)
   Genes: PP_4830

11. R05177 (Precorrin8X<=>Hydrogenobyrinate)
   Precorrin 8X ⇌ Hydrogenobyrinate  (C 00001)
   Genes: PP_4828

12. R06530 (L-ThreonineO-3-phosphate<=>D-1-Aminopropan-2-olO-phosphate+CO2)
   L-Threonine O-3-phosphate ⇌ D-1-Aminopropan-2-ol O-phosphate + CO2  (C 00001)
   Genes: PP_1676

13. R03166 (Hydroxymethylbilane<=>UroporphyrinogenI+H2O)
   Hydroxymethylbilane ⇌ Uroporphyrinogen I + H2O  (C 00001)

14. R03165 (Hydroxymethylbilane<=>UroporphyrinogenIII+H2O)
   Hydroxymethylbilane ⇌ Uroporphyrinogen III + H2O  (C 00001)
   Genes: PP_0187

15. R00078 (Oxygen+4Fe2++4H+<=>4Fe3++2H2O)
   4 Fe2+ + Oxygen + 4 H+ ⇌ 4 Fe3+ + 2 H2O  (C 00001)
   Genes: PP_4856

16. R03877 (ATP+Protoporphyrin+Magnesiumcation+H2O<=>ADP+Orthophosphate+Magnesiumprotoporphyrin+2H+)
   Protoporphyrin + Magnesium cation + ATP + H2O ⇌ Magnesium protoporphyrin + ADP + 2 H+ + Orthophosphate  (C 00001)
   Genes: PP_3506

17. R05217 (Precorrin3A+Oxygen+NADH+H+<=>Precorrin3B+NAD++H2O)
   Oxygen + Precorrin 3A + NADH + H+ ⇌ Precorrin 3B + NAD+ + H2O  (C 00001)
   Genes: PP_4829

18. R05150 (Precorrin6Y+NADP+<=>Precorrin6X+NADPH+H+)
   Precorrin 6Y + NADP+ ⇌ Precorrin 6X + H+ + NADPH  (C 00001)
   Genes: PP_4832

Subsystem: Porphyrin and chlorophyll metabolism